One subsystem of iCN718 strain model 470.2913, a genome-scale metabolic model of Acinetobacter baumannii strain 470.2913: 8 reactions.

Boundary reactions, cytosol, leaves the system: L-Methionine; protein; RNA c; Cav c; Phospholipid c; Lipids c; Lps c; Biomass: total.

Subsystem: Intracellular demand